Microbial metabolism in diverse environments - Acinetobacter baumannii AYE (part 2 of 2)
KEGG pathway aby01120
Organism: Acinetobacter baumannii AYE (Prokaryotes > Bacteria > other Gammaproteobacteria > Acinetobacter)
Projected from a reference pathway through KEGG orthologs, so not all of it need apply to this organism.

Further reactions
* 5-Aminolevulinate <=> Porphobilinogen. 2 5-Aminolevulinate <=> Porphobilinogen + 2 H2O (R00036, EC 4.2.1.24). Catalysed by porphobilinogen synthase: hemB (ABAYE2909).
* Porphobilinogen <=> Hydroxymethylbilane. 4 Porphobilinogen + H2O <=> Hydroxymethylbilane + 4 Ammonia (R00084, EC 2.5.1.61). Catalysed by hydroxymethylbilane synthase: hemC (ABAYE3508).
* Hydroxymethylbilane <=> Uroporphyrinogen III. Hydroxymethylbilane <=> Uroporphyrinogen III + H2O (R03165, EC 4.2.1.75). Catalysed by uroporphyrinogen-III synthase: hemD (ABAYE3507).
* Uroporphyrinogen III <=> Precorrin 2. 2 S-Adenosyl-L-methionine + Uroporphyrinogen III <=> 2 S-Adenosyl-L-homocysteine + Precorrin 2 (R03194, EC 2.1.1.107). Catalysed by uroporphyrin-III C-methyltransferase / precorrin-2 dehydrogenase / sirohydrochlorin ferrochelatase: cysG (ABAYE0758).
* Precorrin 2 <=> Sirohydrochlorin. Precorrin 2 + NAD+ <=> Sirohydrochlorin + NADH + H+ (R03947, EC 1.3.1.76). Catalysed by uroporphyrin-III C-methyltransferase / precorrin-2 dehydrogenase / sirohydrochlorin ferrochelatase: cysG.
* Isocitrate <=> Glyoxylate. Isocitrate <=> Succinate + Glyoxylate (R00479, EC 4.1.3.1). Catalysed by isocitrate/methylisocitrate lyase: aceA.
* 3-Phospho-D-glycerate <=> 3-Phosphonooxypyruvate. 3-Phospho-D-glycerate + NAD+ <=> 3-Phosphonooxypyruvate + NADH + H+ (R01513, EC 1.1.1.95). Catalysed by D-3-phosphoglycerate dehydrogenase / 2-oxoglutarate reductase: serA (ABAYE0332).
* D-Glyceraldehyde 3-phosphate <=> 3-Phospho-D-glycerate. D-Glyceraldehyde 3-phosphate + NADP+ + H2O <=> 3-Phospho-D-glycerate + NADPH + H+ (R01058, EC 1.2.1.9). Catalysed by glyceraldehyde-3-phosphate dehydrogenase (NADP+): ABAYE3277.
* D-Ribose 5-phosphate <=> 5-Phospho-alpha-D-ribose 1-diphosphate. ATP + D-Ribose 5-phosphate <=> AMP + 5-Phospho-alpha-D-ribose 1-diphosphate (R01049, EC 2.7.6.1). Catalysed by ribose-phosphate pyrophosphokinase: ABAYE1789, prs (ABAYE2981).
* L-Serine <=> O-Acetyl-L-serine. L-Serine + Acetyl-CoA <=> O-Acetyl-L-serine + CoA (R00586, EC 2.3.1.30). Catalysed by serine O-acetyltransferase: cysE (ABAYE2191), srpH (ABAYE2248).
* Hydrogen sulfide + O-Acetyl-L-serine <=> Acetate + L-Cysteine. O-Acetyl-L-serine + Hydrogen sulfide <=> L-Cysteine + Acetate (R00897, EC 2.5.1.47). Catalysed by cysteine synthase: cysK (ABAYE3696).
* L-Serine <=> 5,10-Methylenetetrahydromethanopterin. L-Serine + 5,6,7,8-Tetrahydromethanopterin <=> 5,10-Methylenetetrahydromethanopterin + Glycine + H2O (R09099, EC 2.1.2.1). Catalysed by glycine hydroxymethyltransferase: glyA.
* 2-Phospho-D-glycerate <=> 3-Phospho-D-glycerate (R01518, EC 5.4.2.12). Catalysed by 2,3-bisphosphoglycerate-independent phosphoglycerate mutase: gpmI (ABAYE3537).
* alpha-D-Glucose 6-phosphate <=> beta-D-Fructose 6-phosphate (R02740, EC 5.3.1.9). Catalysed by glucose-6-phosphate isomerase: pgi.
* Toluate <=> cis-1,2-Dihydroxy-4-methylcyclohexa-3,5-diene-1-carboxylate. Toluate + Oxygen + NADPH + H+ <=> cis-1,2-Dihydroxy-4-methylcyclohexa-3,5-diene-1-carboxylate + NADP+ (R05291, EC 1.14.12.-). Catalysed by benzoate/toluate 1,2-dioxygenase subunit alpha: benA; benzoate/toluate 1,2-dioxygenase subunit beta: benB; benzoate/toluate 1,2-dioxygenase reductase component: benC.
* cis-1,2-Dihydroxy-4-methylcyclohexa-3,5-diene-1-carboxylate <=> 4-Methylcatechol. cis-1,2-Dihydroxy-4-methylcyclohexa-3,5-diene-1-carboxylate + NADP+ <=> 4-Methylcatechol + CO2 + NADPH + H+ (R05293, EC 1.3.1.67). Catalysed by dihydroxycyclohexadiene carboxylate dehydrogenase: benD.
* 4-Maleylacetoacetate <=> 4-Fumarylacetoacetate (R03181, EC 5.2.1.2). Catalysed by maleylacetoacetate isomerase: hmgC (ABAYE0067).
* 3,4-Dihydroxybenzoate <=> 3-Carboxy-cis,cis-muconate. 3,4-Dihydroxybenzoate + Oxygen <=> 3-Carboxy-cis,cis-muconate (R01631, EC 1.13.11.3). Catalysed by protocatechuate 3,4-dioxygenase, alpha subunit: pcaG (ABAYE1681); protocatechuate 3,4-dioxygenase, beta subunit: pcaH (ABAYE1680).
* 4-Hydroxybenzoate <=> 3,4-Dihydroxybenzoate. 4-Hydroxybenzoate + Oxygen + NADPH + H+ <=> 3,4-Dihydroxybenzoate + NADP+ + H2O (R01298, EC 1.14.13.2). Catalysed by p-hydroxybenzoate 3-monooxygenase: pobA (ABAYE2324).
* Benzoate <=> (1R,6S)-1,6-Dihydroxycyclohexa-2,4-diene-1-carboxylate. Benzoate + NADPH + H+ + Oxygen <=> (1R,6S)-1,6-Dihydroxycyclohexa-2,4-diene-1-carboxylate + NADP+ (R05622, EC 1.14.12.10). Catalysed by benzoate/toluate 1,2-dioxygenase subunit alpha: benA; benzoate/toluate 1,2-dioxygenase subunit beta: benB; benzoate/toluate 1,2-dioxygenase reductase component: benC.
* S-(Hydroxymethyl)glutathione <=> S-Formylglutathione. S-(Hydroxymethyl)glutathione + NAD+ <=> S-Formylglutathione + NADH + H+ (R06983, EC 1.1.1.284). Catalysed by S-(hydroxymethyl)glutathione dehydrogenase / alcohol dehydrogenase: frmA (ABAYE1861), adhC (p3ABAYE0024).
* S-Formylglutathione <=> Formate. S-Formylglutathione + H2O <=> Formate + Glutathione (R00527, EC 3.1.2.12). Catalysed by S-formylglutathione hydrolase: ABAYE3116, p3ABAYE0023.
* D-Gluconic acid <=> 6-Phospho-D-gluconate. ATP + D-Gluconic acid <=> ADP + 6-Phospho-D-gluconate (R01737, EC 2.7.1.12). Catalysed by gluconokinase: gntK (ABAYE3278).
* D-Gluconic acid <=> 2-Keto-D-gluconic acid. D-Gluconic acid + NADP+ <=> 2-Keto-D-gluconic acid + NADPH + H+ (R01739, EC 1.1.1.215). Catalysed by glyoxylate/hydroxypyruvate/2-ketogluconate reductase: tkrA.
* L-Aspartate 4-semialdehyde <=> (2S,4S)-4-Hydroxy-2,3,4,5-tetrahydrodipicolinate. L-Aspartate 4-semialdehyde + Pyruvate <=> (2S,4S)-4-Hydroxy-2,3,4,5-tetrahydrodipicolinate + H2O (R10147, EC 4.3.3.7). Catalysed by 4-hydroxy-tetrahydrodipicolinate synthase: dapA (ABAYE0058), ABAYE2878, ABAYE3671.
* L-2,4-Diaminobutanoate <=> 1,3-Diaminopropane. L-2,4-Diaminobutanoate <=> 1,3-Diaminopropane + CO2 (R07650, EC 4.1.1.86). Catalysed by L-2,4-diaminobutyrate decarboxylase: ddc (ABAYE1027).
* 3-Hydroxypimeloyl-CoA <=> 3-Oxopimeloyl-CoA. 3-Hydroxypimeloyl-CoA + NAD+ <=> 3-Oxopimeloyl-CoA + NADH + H+ (R05305, EC 1.1.1.35). Catalysed by 3-hydroxyacyl-CoA dehydrogenase / enoyl-CoA hydratase / 3-hydroxybutyryl-CoA epimerase: ABAYE0628; 3-hydroxyacyl-CoA dehydrogenase / enoyl-CoA hydratase / 3-hydroxybutyryl-CoA epimerase / enoyl-CoA isomerase: fadB.
* 3-Oxopimeloyl-CoA <=> Glutaryl-CoA. 3-Oxopimeloyl-CoA + CoA <=> Glutaryl-CoA + Acetyl-CoA (R05586, EC 2.3.1.16). Catalysed by acetyl-CoA acyltransferase: fadA.
* Xanthine <=> Urate. Xanthine + NAD+ + H2O <=> Urate + NADH + H+ (R02103, EC 1.17.1.4). Catalysed by xanthine dehydrogenase small subunit: xdhA (ABAYE1114); xanthine dehydrogenase large subunit: xdhB (ABAYE1115).
* 5-Hydroxyisourate <=> 5-Hydroxy-2-oxo-4-ureido-2,5-dihydro-1H-imidazole-5-carboxylate. 5-Hydroxyisourate + H2O <=> 5-Hydroxy-2-oxo-4-ureido-2,5-dihydro-1H-imidazole-5-carboxylate (R06601, EC 3.5.2.17). Catalysed by 5-hydroxyisourate hydrolase: ABAYE0132, conserved hypothetical protein (ABAYE1338).
* 5-Hydroxy-2-oxo-4-ureido-2,5-dihydro-1H-imidazole-5-carboxylate <=> (S)-Allantoin. 5-Hydroxy-2-oxo-4-ureido-2,5-dihydro-1H-imidazole-5-carboxylate <=> (S)-Allantoin + CO2 (R06604, EC 4.1.1.97). Catalysed by 2-oxo-4-hydroxy-4-carboxy-5-ureidoimidazoline decarboxylase: ABAYE0133.
* (S)-Allantoin <=> Allantoate. (S)-Allantoin + H2O <=> Allantoate (R02425, EC 3.5.2.5). Catalysed by allantoinase: ABAYE0134.
* Allantoate <=> (S)-Ureidoglycolate + Urea. Allantoate + H2O <=> (S)-Ureidoglycolate + Urea (R02422, EC 3.5.3.4). Catalysed by allantoicase: alc (ABAYE0128).
* Urea <=> HCO3- + Ammonia. Urea + 2 H2O <=> HCO3- + 2 Ammonia (R13420, EC 3.5.1.5). Catalysed by urease subunit alpha: ureC (ABAYE2776); urease subunit beta: ureB (ABAYE2777); urease subunit gamma: ureA (ABAYE2778).
* Ammonia <=> L-Glutamine. ATP + L-Glutamate + Ammonia <=> ADP + Orthophosphate + L-Glutamine (R00253, EC 6.3.1.2). Catalysed by glutamine synthetase: glnA (ABAYE1126).
* (S)-Allantoin <=> (R)(-)-Allantoin (R03925, EC 5.1.99.3). Catalysed by allantoin racemase: hyu (ABAYE2208).
* Urate <=> 5-Hydroxyisourate. Urate + NADH + H+ + Oxygen <=> 5-Hydroxyisourate + NAD+ + H2O (R09514, EC 1.14.13.113). Catalysed by FAD-dependent urate hydroxylase: ABAYE0129.
* Acrylic acid <=> Acrylamide. Acrylic acid + Ammonia <=> Acrylamide + H2O (R05551, EC 3.5.1.4). Catalysed by amidase: ABAYE1700.
* 3'-Phosphoadenylyl sulfate <=> Adenylyl sulfate. 3'-Phosphoadenylyl sulfate + H2O <=> Adenylyl sulfate + Orthophosphate (R00508, EC 3.1.3.7). Catalysed by 3'(2'), 5'-bisphosphate nucleotidase: cysQ (ABAYE2037).
* O-Succinyl-L-homoserine + Hydrogen sulfide <=> L-Homocysteine + Succinate (R01288, EC 2.5.1.-). Catalysed by O-succinylhomoserine sulfhydrylase: metZ (ABAYE1970).
* Hydrogen sulfide <=> Polysulfide. n Hydrogen sulfide + n Quinone <=> Polysulfide + n Hydroquinone (R10152, EC 1.8.5.4). Catalysed by sulfide:quinone oxidoreductase: conserved hypothetical protein (ABAYE1939).
* 3-Oxoadipate <=> 3-Oxoadipyl-CoA. Succinyl-CoA + 3-Oxoadipate <=> Succinate + 3-Oxoadipyl-CoA (R02990, EC 2.8.3.6). Catalysed by 3-oxoadipate CoA-transferase, alpha subunit: pcaI (ABAYE1673), catI (ABAYE1717), dcaI (ABAYE2301); 3-oxoadipate CoA-transferase, beta subunit: pcaJ (ABAYE1674), catJ (ABAYE1716), dcaJ (ABAYE2300).
* Thiosulfate <=> Sulfite. Thiosulfate + Cyanide ion <=> Sulfite + Thiocyanate (R01931, EC 2.8.1.1). Catalysed by thiosulfate/3-mercaptopyruvate sulfurtransferase: rhdA (ABAYE0103).
* D-Glucose 1-phosphate <=> UDP-glucose. UTP + D-Glucose 1-phosphate <=> Diphosphate + UDP-glucose (R00289, EC 2.7.7.9). Catalysed by UTP--glucose-1-phosphate uridylyltransferase: galU (ABAYE3803).
* UDP-glucose <=> UDP-glucuronate. UDP-glucose + H2O + 2 NAD+ <=> UDP-glucuronate + 2 NADH + 2 H+ (R00286, EC 1.1.1.22). Catalysed by UDPglucose 6-dehydrogenase: ABAYE3802.
* O-Phospho-L-serine <=> L-Serine. O-Phospho-L-serine + H2O <=> L-Serine + Orthophosphate (R00582, EC 3.1.3.3). Catalysed by phosphoserine phosphatase: serB (ABAYE0098); phosphoserine / homoserine phosphotransferase: ABAYE0710.
* (R)-Lactate <=> Pyruvate. (R)-Lactate + NAD+ <=> Pyruvate + NADH + H+ (R00704, EC 1.1.1.28). Catalysed by D-lactate dehydrogenase (quinone): dld (ABAYE3796).
* Ethanol <=> Acetaldehyde. Ethanol + NADP+ <=> Acetaldehyde + NADPH + H+ (R00746, EC 1.1.1.2). Catalysed by alcohol/geraniol dehydrogenase (NADP+): ABAYE0043.
* Ethanol <=> Acetaldehyde. Ethanol + NAD+ <=> Acetaldehyde + NADH + H+ (R00754, EC 1.1.1.1). Catalysed by alcohol dehydrogenase: ABAYE0763, ABAYE1522; S-(hydroxymethyl)glutathione dehydrogenase / alcohol dehydrogenase: frmA, adhC; alcohol dehydrogenase: ABAYE1463.
* D-Fructose 1-phosphate <=> Glycerone phosphate. D-Fructose 1-phosphate <=> Glycerone phosphate + D-Glyceraldehyde (R02568, EC 4.1.2.13). Catalysed by fructose-bisphosphate aldolase, class II: fda.
* alpha-D-Glucose <=> beta-D-Glucose (R01602, EC 5.1.3.3). Catalysed by aldose 1-epimerase: ABAYE2829.
* D-Glucose 1-phosphate <=> alpha-D-Glucose 6-phosphate (R00959, EC 5.4.2.2). Catalysed by phosphomannomutase / phosphoglucomutase: algC (ABAYE2928).
* Butanoyl-CoA <=> Crotonoyl-CoA. Butanoyl-CoA + FAD <=> FADH2 + Crotonoyl-CoA (R01175, EC 1.3.8.1). Catalysed by butyryl-CoA dehydrogenase: ABAYE3765.
* Cholesterol <=> Cholest-4-en-3-one. Cholesterol + Oxygen <=> Cholest-4-en-3-one + Hydrogen peroxide (R01459, EC 1.1.3.6). Catalysed by cholesterol oxidase: ABAYE2620.
* Pyridoxamine <=> Pyridoxal. Pyridoxamine + H2O + Oxygen <=> Pyridoxal + Ammonia + Hydrogen peroxide (R01710, EC 1.4.3.5). Catalysed by pyridoxamine 5'-phosphate oxidase: pdxH (ABAYE0168).
* Pyridoxine <=> Pyridoxal. Pyridoxine + Oxygen <=> Pyridoxal + Hydrogen peroxide (R01711, EC 1.4.3.5). Catalysed by pyridoxamine 5'-phosphate oxidase: pdxH.
* L-Homoserine <=> O-Phospho-L-homoserine. ATP + L-Homoserine <=> ADP + O-Phospho-L-homoserine (R01771, EC 2.7.1.39). Catalysed by phosphoserine / homoserine phosphotransferase: ABAYE0710; homoserine kinase type II: ABAYE0244.
* O-Phospho-L-homoserine <=> L-Threonine. O-Phospho-L-homoserine + H2O <=> L-Threonine + Orthophosphate (R01466, EC 4.2.3.1). Catalysed by threonine synthase: thrC (ABAYE3531).
* L-Homoserine <=> L-Aspartate 4-semialdehyde. L-Homoserine + NAD+ <=> L-Aspartate 4-semialdehyde + NADH + H+ (R01773, EC 1.1.1.3). Catalysed by homoserine dehydrogenase: ABAYE1937, hom (ABAYE3530).
* L-Homoserine <=> L-Aspartate 4-semialdehyde. L-Homoserine + NADP+ <=> L-Aspartate 4-semialdehyde + NADPH + H+ (R01775, EC 1.1.1.3). Catalysed by homoserine dehydrogenase: ABAYE1937, hom.
* L-Homoserine <=> O-Succinyl-L-homoserine. Succinyl-CoA + L-Homoserine <=> CoA + O-Succinyl-L-homoserine (R01777, EC 2.3.1.46). Catalysed by homoserine O-acetyltransferase/O-succinyltransferase: metX (ABAYE3293).
* N-Succinyl-LL-2,6-diaminoheptanedioate <=> LL-2,6-Diaminoheptanedioate. N-Succinyl-LL-2,6-diaminoheptanedioate + H2O <=> Succinate + LL-2,6-Diaminoheptanedioate (R02734, EC 3.5.1.18). Catalysed by succinyl-diaminopimelate desuccinylase: dapE (ABAYE0676).
* LL-2,6-Diaminoheptanedioate <=> meso-2,6-Diaminoheptanedioate (R02735, EC 5.1.1.7). Catalysed by diaminopimelate epimerase: dapF (ABAYE0861).
* meso-2,6-Diaminoheptanedioate <=> L-Lysine. meso-2,6-Diaminoheptanedioate <=> L-Lysine + CO2 (R00451, EC 4.1.1.20). Catalysed by diaminopimelate decarboxylase: lysA (ABAYE0860).
* 4-Hydroxy-3-methoxy-benzaldehyde <=> Vanillate. 4-Hydroxy-3-methoxy-benzaldehyde + NAD+ + H2O <=> Vanillate + NADH + H+ (R05699, EC 1.2.1.67). Catalysed by vanillin dehydrogenase: hcaB (ABAYE2629).
* Vanillate <=> 3,4-Dihydroxybenzoate. Vanillate + Oxygen + NADH + H+ <=> 3,4-Dihydroxybenzoate + NAD+ + H2O + Formaldehyde (R05274, EC 1.14.13.82). Catalysed by vanillate monooxygenase: vanA (ABAYE2623); vanillate monooxygenase ferredoxin subunit: vanB (ABAYE2624).
* L-Fuculose 1-phosphate <=> (S)-Lactaldehyde + Glycerone phosphate. L-Fuculose 1-phosphate <=> Glycerone phosphate + (S)-Lactaldehyde (R02262, EC 4.1.2.17). Catalysed by L-fuculose-phosphate aldolase: ABAYE3670.
* D-Fructose <=> D-Fructose 1-phosphate. Protein N(pi)-phospho-L-histidine + D-Fructose <=> Protein histidine + D-Fructose 1-phosphate (R03232, EC 2.7.1.202). Catalysed by fructose PTS system EIIBC or EIIC component: fruA (ABAYE1612).
* 2-Carboxy-2,5-dihydro-5-oxofuran-2-acetate <=> 3-Carboxy-cis,cis-muconate (R03307, EC 5.5.1.2). Catalysed by 3-carboxy-cis,cis-muconate cycloisomerase: pcaB (ABAYE1676).
* 2-Carboxy-2,5-dihydro-5-oxofuran-2-acetate <=> 2-Oxo-2,3-dihydrofuran-5-acetate. 2-Carboxy-2,5-dihydro-5-oxofuran-2-acetate <=> 2-Oxo-2,3-dihydrofuran-5-acetate + CO2 (R03470, EC 4.1.1.44). Catalysed by 4-carboxymuconolactone decarboxylase: ABAYE1144, pcaC (ABAYE1679), ABAYE2328.
* Geraniol <=> Geranial. Geraniol + NADP+ <=> Geranial + NADPH + H+ (R03581, EC 1.1.1.183). Catalysed by alcohol/geraniol dehydrogenase (NADP+): ABAYE0043.
* Geranoyl-CoA <=> 3-(4-Methylpent-3-en-1-yl)pent-2-enedioyl-CoA. ATP + Geranoyl-CoA + HCO3- <=> ADP + Orthophosphate + 3-(4-Methylpent-3-en-1-yl)pent-2-enedioyl-CoA (R03494, EC 6.4.1.5). Catalysed by geranyl-CoA carboxylase alpha subunit: ABAYE0483; geranyl-CoA carboxylase beta subunit: ABAYE0480.
* 3-(4-Methylpent-3-en-1-yl)pent-2-enedioyl-CoA <=> 3-Hydroxy-3-(4-methylpent-3-en-1-yl)glutaryl-CoA. 3-Hydroxy-3-(4-methylpent-3-en-1-yl)glutaryl-CoA <=> 3-(4-Methylpent-3-en-1-yl)pent-2-enedioyl-CoA + H2O (R03493, EC 4.2.1.57). Catalysed by isohexenylglutaconyl-CoA hydratase: conserved hypothetical protein (ABAYE0482).
* 3-Hydroxy-3-(4-methylpent-3-en-1-yl)glutaryl-CoA <=> 7-Methyl-3-oxo-6-octenoyl-CoA. 3-Hydroxy-3-(4-methylpent-3-en-1-yl)glutaryl-CoA <=> 7-Methyl-3-oxo-6-octenoyl-CoA + Acetate (R08090, EC 4.1.3.4). Catalysed by hydroxymethylglutaryl-CoA lyase: ABAYE2292, ABAYE2344.
* 7-Methyl-3-oxo-6-octenoyl-CoA <=> 5-Methylhex-4-enoyl-CoA + Acetyl-CoA. 7-Methyl-3-oxo-6-octenoyl-CoA + CoA <=> 5-Methylhex-4-enoyl-CoA + Acetyl-CoA (R08091, EC 2.3.1.16). Catalysed by acetyl-CoA acyltransferase: fadA.
* (2E)-5-Methylhexa-2,4-dienoyl-CoA <=> 3-Hydroxy-5-methylhex-4-enoyl-CoA. (2E)-5-Methylhexa-2,4-dienoyl-CoA + H2O <=> 3-Hydroxy-5-methylhex-4-enoyl-CoA (R08093, EC 4.2.1.17). Catalysed by enoyl-CoA hydratase: dcaE, paaF, ABAYE3764; 3-hydroxyacyl-CoA dehydrogenase / enoyl-CoA hydratase / 3-hydroxybutyryl-CoA epimerase: ABAYE0628; 3-hydroxyacyl-CoA dehydrogenase / enoyl-CoA hydratase / 3-hydroxybutyryl-CoA epimerase / enoyl-CoA isomerase: fadB.
* 3-Hydroxy-5-methylhex-4-enoyl-CoA <=> 5-Methyl-3-oxo-4-hexenoyl-CoA. 3-Hydroxy-5-methylhex-4-enoyl-CoA + NAD+ <=> 5-Methyl-3-oxo-4-hexenoyl-CoA + NADH + H+ (R08094, EC 1.1.1.35). Catalysed by 3-hydroxyacyl-CoA dehydrogenase / enoyl-CoA hydratase / 3-hydroxybutyryl-CoA epimerase: ABAYE0628; 3-hydroxyacyl-CoA dehydrogenase / enoyl-CoA hydratase / 3-hydroxybutyryl-CoA epimerase / enoyl-CoA isomerase: fadB.
* 5-Methyl-3-oxo-4-hexenoyl-CoA <=> 3-Methylcrotonyl-CoA. 5-Methyl-3-oxo-4-hexenoyl-CoA + CoA <=> 3-Methylcrotonyl-CoA + Acetyl-CoA (R08095, EC 2.3.1.16). Catalysed by acetyl-CoA acyltransferase: fadA.
* 2-Aminoethylphosphonate <=> Phosphonoacetaldehyde. 2-Aminoethylphosphonate + Pyruvate <=> Phosphonoacetaldehyde + L-Alanine (R04152, EC 2.6.1.37). Catalysed by 2-aminoethylphosphonate-pyruvate transaminase: phnW (ABAYE2318).
* O-Phospho-L-serine <=> 3-Phosphonooxypyruvate. O-Phospho-L-serine + 2-Oxoglutarate <=> 3-Phosphonooxypyruvate + L-Glutamate (R04173, EC 2.6.1.52). Catalysed by phosphoserine aminotransferase: serC (ABAYE0877).
* 2,3,4,5-Tetrahydrodipicolinate <=> (2S,4S)-4-Hydroxy-2,3,4,5-tetrahydrodipicolinate. 2,3,4,5-Tetrahydrodipicolinate + NAD+ + H2O <=> (2S,4S)-4-Hydroxy-2,3,4,5-tetrahydrodipicolinate + NADH + H+ (R04198, EC 1.17.1.8). Catalysed by 4-hydroxy-tetrahydrodipicolinate reductase: dapB (ABAYE0036).
* 2,3,4,5-Tetrahydrodipicolinate <=> (2S,4S)-4-Hydroxy-2,3,4,5-tetrahydrodipicolinate. 2,3,4,5-Tetrahydrodipicolinate + NADP+ + H2O <=> (2S,4S)-4-Hydroxy-2,3,4,5-tetrahydrodipicolinate + NADPH + H+ (R04199, EC 1.17.1.8). Catalysed by 4-hydroxy-tetrahydrodipicolinate reductase: dapB.
* 3-Chloro-cis,cis-muconate <=> Protoanemonin. 3-Chloro-cis,cis-muconate <=> Protoanemonin + Hydrochloric acid + CO2 (R05390, EC 5.5.1.1). Catalysed by muconate cycloisomerase: catB.
* 2,3,4,5-Tetrahydrodipicolinate <=> N-Succinyl-2-L-amino-6-oxoheptanedioate. Succinyl-CoA + 2,3,4,5-Tetrahydrodipicolinate + H2O <=> CoA + N-Succinyl-2-L-amino-6-oxoheptanedioate (R04365, EC 2.3.1.117). Catalysed by 2,3,4,5-tetrahydropyridine-2,6-dicarboxylate N-succinyltransferase: dapD (ABAYE0923).
* N-Succinyl-LL-2,6-diaminoheptanedioate <=> N-Succinyl-2-L-amino-6-oxoheptanedioate. N-Succinyl-LL-2,6-diaminoheptanedioate + 2-Oxoglutarate <=> N-Succinyl-2-L-amino-6-oxoheptanedioate + L-Glutamate (R04475, EC 2.6.1.17). Catalysed by acetylornithine/N-succinyldiaminopimelate aminotransferase: argD (ABAYE1625); N-succinyldiaminopimelate aminotransferase: ABAYE2181.
* Chloroacetaldehyde <=> Chloroacetic acid. Chloroacetaldehyde + NAD+ + H2O <=> Chloroacetic acid + NADH + H+ (R05286, EC 1.2.1.3). Catalysed by aldehyde dehydrogenase (NAD+): putative aldehyde dehydrogenase, ald1.
* 4-Methylmuconolactone <=> 3-Methyl-cis,cis-hexadienedioate (R05300, EC 5.5.1.1). Catalysed by muconate cycloisomerase: catB.
* trans-3-Chloro-2-propene-1-ol <=> trans-3-Chloroallyl aldehyde. trans-3-Chloro-2-propene-1-ol + NAD+ <=> trans-3-Chloroallyl aldehyde + NADH + H+ (R05233, EC 1.1.1.1). Catalysed by alcohol dehydrogenase: ABAYE0763, ABAYE1522; S-(hydroxymethyl)glutathione dehydrogenase / alcohol dehydrogenase: frmA, adhC; alcohol dehydrogenase: ABAYE1463.
* trans-3-Chloroallyl aldehyde <=> trans-3-Chloroacrylic acid. trans-3-Chloroallyl aldehyde + H2O <=> trans-3-Chloroacrylic acid + 2 H+ (R05237, EC 1.2.1.3). Catalysed by aldehyde dehydrogenase (NAD+): putative aldehyde dehydrogenase, ald1.
* cis-3-Chloro-2-propene-1-ol <=> cis-3-Chloroallyl aldehyde. cis-3-Chloro-2-propene-1-ol + NAD+ <=> cis-3-Chloroallyl aldehyde + NADH + H+ (R05234, EC 1.1.1.1). Catalysed by alcohol dehydrogenase: ABAYE0763, ABAYE1522; S-(hydroxymethyl)glutathione dehydrogenase / alcohol dehydrogenase: frmA, adhC; alcohol dehydrogenase: ABAYE1463.
* cis-3-Chloroallyl aldehyde <=> cis-3-Chloroacrylic acid. cis-3-Chloroallyl aldehyde + H2O <=> cis-3-Chloroacrylic acid + 2 H+ (R05238, EC 1.2.1.3). Catalysed by aldehyde dehydrogenase (NAD+): putative aldehyde dehydrogenase, ald1.
* Phenylacetaldehyde <=> Phenylacetic acid. Phenylacetaldehyde + NAD+ + H2O <=> Phenylacetic acid + NADH + H+ (R02536, EC 1.2.1.39). Catalysed by phenylacetaldehyde dehydrogenase: feaB (ABAYE1712).
* Benzoylacetyl-CoA <=> Benzoyl-CoA. Benzoylacetyl-CoA + CoA <=> Benzoyl-CoA + Acetyl-CoA (R05506, EC 2.3.1.16). Catalysed by acetyl-CoA acyltransferase: fadA.
* Phenylpropanoate <=> cis-3-(Carboxy-ethyl)-3,5-cyclo-hexadiene-1,2-diol. Phenylpropanoate + Oxygen + NADH + H+ <=> cis-3-(Carboxy-ethyl)-3,5-cyclo-hexadiene-1,2-diol + NAD+ (R06782, EC 1.14.12.19). Catalysed by 3-phenylpropionate/trans-cinnamate dioxygenase ferredoxin reductase component: ABAYE2843.
* 4-Chlorocatechol <=> 3-Chloro-cis,cis-muconate. 4-Chlorocatechol + Oxygen <=> 3-Chloro-cis,cis-muconate (R04258, EC 1.13.11.1). Catalysed by catechol 1,2-dioxygenase: catA.
* Urea-1-carboxylate <=> CO2. Urea-1-carboxylate + H2O <=> 2 CO2 + 2 Ammonia (R00005, EC 3.5.1.54). Catalysed by allophanate hydrolase: ABAYE2422.
* Biuret <=> Urea-1-carboxylate. Biuret + H2O <=> Urea-1-carboxylate + Ammonia (R05563, EC 3.5.1.84). Catalysed by biuret amidohydrolase: ABAYE3593.
* Ferulate <=> Feruloyl-CoA. Ferulate + CoA + ATP <=> Feruloyl-CoA + Products of ATP breakdown (R05744, EC 6.2.1.34). Catalysed by trans-feruloyl-CoA synthase: hcaC (ABAYE2630).
* 1-Hydroxymethylnaphthalene <=> 1-Naphthaldehyde. 1-Hydroxymethylnaphthalene + NAD+ <=> 1-Naphthaldehyde + NADH + H+ (R06917, EC 1.1.1.1). Catalysed by alcohol dehydrogenase: ABAYE0763, ABAYE1522; S-(hydroxymethyl)glutathione dehydrogenase / alcohol dehydrogenase: frmA, adhC; alcohol dehydrogenase: ABAYE1463.
* (2-Naphthyl)methanol <=> 2-Naphthaldehyde. (2-Naphthyl)methanol + NAD+ <=> 2-Naphthaldehyde + NADH + H+ (R06927, EC 1.1.1.1). Catalysed by alcohol dehydrogenase: ABAYE0763, ABAYE1522; S-(hydroxymethyl)glutathione dehydrogenase / alcohol dehydrogenase: frmA, adhC; alcohol dehydrogenase: ABAYE1463.
* 2-Phenylacetamide <=> Phenylacetic acid. 2-Phenylacetamide + H2O <=> Phenylacetic acid + Ammonia (R02540, EC 3.5.1.4). Catalysed by amidase: ABAYE1700.
* Thiobenzamide <=> Thiobenzamide S-oxide. Thiobenzamide + Oxygen + NADPH + H+ <=> Thiobenzamide S-oxide + NADP+ + H2O (R07836, EC 1.14.13.-). Catalysed by monooxygenase: ABAYE0435, ABAYE1825.
* Thiobenzamide S-oxide <=> Thiobenzamide S,S-dioxide. Thiobenzamide S-oxide + NADPH + H+ + Oxygen <=> Thiobenzamide S,S-dioxide + NADP+ + H2O (R07837, EC 1.14.13.-). Catalysed by monooxygenase: ABAYE0435, ABAYE1825.
* Benzamide <=> Benzoate. Benzamide + H2O <=> Benzoate + Ammonia (R05590, EC 3.5.1.4). Catalysed by amidase: ABAYE1700.
* Trinitrotoluene <=> 4-Hydroxylamino-2,6-dinitrotoluene. Trinitrotoluene + 2 NADPH + 2 H+ <=> 4-Hydroxylamino-2,6-dinitrotoluene + 2 NADP+ + H2O (R08014, EC 1.-.-.-). Catalysed by nitroreductase / dihydropteridine reductase: nfnB (ABAYE1451); N-ethylmaleimide reductase: p3ABAYE0018.
* Trinitrotoluene <=> 4-Hydroxylamino-2,6-dinitrotoluene. Trinitrotoluene + 2 NADH + 2 H+ <=> 4-Hydroxylamino-2,6-dinitrotoluene + 2 NAD+ + H2O (R08017, EC 1.-.-.-). Catalysed by nitroreductase / dihydropteridine reductase: nfnB; N-ethylmaleimide reductase: p3ABAYE0018.
* Trinitrotoluene <=> 2-Hydroxylamino-4,6-dinitrotoluene. Trinitrotoluene + 2 NADH + 2 H+ <=> 2-Hydroxylamino-4,6-dinitrotoluene + 2 NAD+ + H2O (R08042, EC 1.-.-.-). Catalysed by nitroreductase / dihydropteridine reductase: nfnB; N-ethylmaleimide reductase: p3ABAYE0018.
* Nerol <=> cis-Citral. Nerol + NADP+ <=> cis-Citral + NADPH + H+ (R08083, EC 1.1.1.183). Catalysed by alcohol/geraniol dehydrogenase (NADP+): ABAYE0043.
* Links (R)-(+)-Citronellal and Citronellate. (R)-(+)-Citronellal + NAD+ + H2O <=> Citronellate + NADH + H+ (R08087, EC 1.2.1.-). Catalysed by citronellol/citronellal dehydrogenase: ABAYE0479.
* Citronellate <=> Citronellyl-CoA. Citronellate + CoA + ATP <=> Citronellyl-CoA + AMP + Diphosphate (R08088, EC 6.2.1.-). Catalysed by citronellyl-CoA synthetase: ABAYE3376.
* Citronellyl-CoA <=> Geranoyl-CoA. Citronellyl-CoA + Acceptor <=> Geranoyl-CoA + Reduced acceptor (R08089, EC 1.3.99.-). Catalysed by citronellyl-CoA dehydrogenase: ABAYE0481.
* Links (S)-(-)-Citronellal and Citronellate. (S)-(-)-Citronellal + NAD+ + H2O <=> Citronellate + NADH + H+ (R08096, EC 1.2.1.-). Catalysed by citronellol/citronellal dehydrogenase: ABAYE0479.
* 2-Fluorobenzoate <=> 2-Fluorocyclohexadiene-cis,cis-1,2-diol-1-carboxylate. 2-Fluorobenzoate + NADH + H+ + Oxygen <=> 2-Fluorocyclohexadiene-cis,cis-1,2-diol-1-carboxylate + NAD+ (R08100, EC 1.14.12.10). Catalysed by benzoate/toluate 1,2-dioxygenase subunit alpha: benA; benzoate/toluate 1,2-dioxygenase subunit beta: benB; benzoate/toluate 1,2-dioxygenase reductase component: benC.
* 2-Fluorobenzoate <=> 6-Fluorocyclohexadiene-cis,cis-1,2-diol-1-carboxylate. 2-Fluorobenzoate + NADH + H+ + Oxygen <=> 6-Fluorocyclohexadiene-cis,cis-1,2-diol-1-carboxylate + NAD+ (R08101, EC 1.14.12.10). Catalysed by benzoate/toluate 1,2-dioxygenase subunit alpha: benA; benzoate/toluate 1,2-dioxygenase subunit beta: benB; benzoate/toluate 1,2-dioxygenase reductase component: benC.
* 3-Fluorocatechol <=> 2-Fluoro-cis,cis-muconate. 3-Fluorocatechol + Oxygen <=> 2-Fluoro-cis,cis-muconate (R08114, EC 1.13.11.1). Catalysed by catechol 1,2-dioxygenase: catA.
* 4-Fluorocatechol <=> 3-Fluoro-cis,cis-muconate. 4-Fluorocatechol + Oxygen <=> 3-Fluoro-cis,cis-muconate (R08115, EC 1.13.11.1). Catalysed by catechol 1,2-dioxygenase: catA.
* 3-Fluoro-cis,cis-muconate <=> 4-Fluoromuconolactone (R08116, EC 5.5.1.1). Catalysed by muconate cycloisomerase: catB.
* 3-Fluorobenzoate <=> 3-Fluorocyclohexadiene-cis,cis-1,2-diol-1-carboxylate. 3-Fluorobenzoate + NADH + Oxygen + H+ <=> 3-Fluorocyclohexadiene-cis,cis-1,2-diol-1-carboxylate + NAD+ (R08108, EC 1.14.12.10). Catalysed by benzoate/toluate 1,2-dioxygenase subunit alpha: benA; benzoate/toluate 1,2-dioxygenase subunit beta: benB; benzoate/toluate 1,2-dioxygenase reductase component: benC.
* 3-Fluorocyclohexadiene-cis,cis-1,2-diol-1-carboxylate <=> 3-Fluorocatechol. 3-Fluorocyclohexadiene-cis,cis-1,2-diol-1-carboxylate + NAD+ <=> 3-Fluorocatechol + NADH + CO2 + H+ (R08111, EC 1.3.1.25). Catalysed by dihydroxycyclohexadiene carboxylate dehydrogenase: benD.
* 3-Fluorobenzoate <=> 5-Fluorocyclohexadiene-cis,cis-1,2-diol-1-carboxylate. 3-Fluorobenzoate + NADH + H+ + Oxygen <=> 5-Fluorocyclohexadiene-cis,cis-1,2-diol-1-carboxylate + NAD+ (R08109, EC 1.14.12.10). Catalysed by benzoate/toluate 1,2-dioxygenase subunit alpha: benA; benzoate/toluate 1,2-dioxygenase subunit beta: benB; benzoate/toluate 1,2-dioxygenase reductase component: benC.
* 5-Fluorocyclohexadiene-cis,cis-1,2-diol-1-carboxylate <=> 4-Fluorocatechol. 5-Fluorocyclohexadiene-cis,cis-1,2-diol-1-carboxylate + NAD+ <=> 4-Fluorocatechol + NADH + CO2 + H+ (R08112, EC 1.3.1.25). Catalysed by dihydroxycyclohexadiene carboxylate dehydrogenase: benD.
* 4-Fluorobenzoate <=> 4-Fluorocyclohexadiene-cis,cis-1,2-diol-1-carboxylate. 4-Fluorobenzoate + NADH + H+ + Oxygen <=> 4-Fluorocyclohexadiene-cis,cis-1,2-diol-1-carboxylate + NAD+ (R08110, EC 1.14.12.10). Catalysed by benzoate/toluate 1,2-dioxygenase subunit alpha: benA; benzoate/toluate 1,2-dioxygenase subunit beta: benB; benzoate/toluate 1,2-dioxygenase reductase component: benC.
* 4-Fluorocyclohexadiene-cis,cis-1,2-diol-1-carboxylate <=> 4-Fluorocatechol. 4-Fluorocyclohexadiene-cis,cis-1,2-diol-1-carboxylate + NAD+ <=> 4-Fluorocatechol + NADH + CO2 + H+ (R08113, EC 1.3.1.25). Catalysed by dihydroxycyclohexadiene carboxylate dehydrogenase: benD.
* L-Fucose <=> L-Fucono-1,5-lactone. L-Fucose + NAD+ <=> L-Fucono-1,5-lactone + NADH + H+ (R08926, EC 1.1.1.122). Catalysed by D-threo-aldose 1-dehydrogenase: putative oxidoreductase (ABAYE1312).
* Tetrachlorocatechol <=> Tetrachloro-cis,cis-muconate. Tetrachlorocatechol + Oxygen <=> Tetrachloro-cis,cis-muconate (R09134, EC 1.13.11.1). Catalysed by catechol 1,2-dioxygenase: catA.
* (R)-Lactate <=> Methylglyoxal. (R)-Lactate <=> Methylglyoxal + H2O (R09796, EC 4.2.1.130). Catalysed by D-lactate dehydratase / protein deglycase: hchA (ABAYE0719).
* Links beta-Citronellol and (R)-(+)-Citronellal. beta-Citronellol + NAD+ <=> (R)-(+)-Citronellal + NADH + H+ (R10125, EC 1.1.1.-). Catalysed by citronellol/citronellal dehydrogenase: ABAYE0479.
* Links (-)-Citronellol and (S)-(-)-Citronellal. (-)-Citronellol + NAD+ <=> (S)-(-)-Citronellal + NADH + H+ (R10126, EC 1.1.1.-). Catalysed by citronellol/citronellal dehydrogenase: ABAYE0479.
* Methanesulfonic acid <=> Sulfite. Methanesulfonic acid + Reduced FMN + Oxygen <=> FMN + Sulfite + H2O + Formaldehyde (R10206, EC 1.14.14.34, 1.14.14.5). Catalysed by FMN reductase: msuE (ABAYE0183); alkanesulfonate monooxygenase: ssuD (ABAYE3842).
* 2-Aminoethylphosphonate <=> Phosphonoacetaldehyde. 2-Aminoethylphosphonate + Oxygen + H2O <=> Phosphonoacetaldehyde + Ammonia + Hydrogen peroxide (R13389, EC 1.5.3.27). Catalysed by 2-(methylaminoethyl)phosphonate oxidase: ABAYE2319.
* 3,24-Dioxocholest-4-en-26-oyl-CoA <=> 3-Oxochol-4-en-24-oyl-CoA. 3,24-Dioxocholest-4-en-26-oyl-CoA + CoA <=> 3-Oxochol-4-en-24-oyl-CoA + Propanoyl-CoA (R13467, EC 2.3.1.16). Catalysed by acetyl-CoA acyltransferase: fadA.
* 3,22-Dioxochol-4-en-24-oyl-CoA <=> 3-Oxopregnene-20-carboxyl-CoA. 3,22-Dioxochol-4-en-24-oyl-CoA + CoA <=> 3-Oxopregnene-20-carboxyl-CoA + Acetyl-CoA (R13471, EC 2.3.1.16). Catalysed by acetyl-CoA acyltransferase: fadA.
* 3-[(3aS,4S,5R,7aS)-5-Hydroxy-7a-methyl-1-oxooctahydro-1H-inden-4-yl]-3-oxopropanoyl-CoA <=> (3aS,4S,5R,7aS)-5-Hydroxy-7a-methyl-1-oxooctahydro-1H-indene-4-carboxyl-CoA + Acetyl-CoA. 3-[(3aS,4S,5R,7aS)-5-Hydroxy-7a-methyl-1-oxooctahydro-1H-inden-4-yl]-3-oxopropanoyl-CoA + CoA <=> (3aS,4S,5R,7aS)-5-Hydroxy-7a-methyl-1-oxooctahydro-1H-indene-4-carboxyl-CoA + Acetyl-CoA (R13479, EC 2.3.1.16). Catalysed by acetyl-CoA acyltransferase: fadA.
* 9-Carboxy-6-methyl-3,7-dioxononanoyl-CoA <=> 7-Carboxy-4-methyl-5-oxoheptanoyl-CoA. 9-Carboxy-6-methyl-3,7-dioxononanoyl-CoA + CoA <=> 7-Carboxy-4-methyl-5-oxoheptanoyl-CoA + Acetyl-CoA (R13483, EC 2.3.1.16). Catalysed by acetyl-CoA acyltransferase: fadA.
* Guanidine <=> Carboxyguanidine. ATP + Guanidine + HCO3- <=> ADP + Orthophosphate + Carboxyguanidine (R13626, EC 6.3.4.26). Catalysed by urea/guanidine carboxylase: ABAYE2428.
* Carboxyguanidine <=> Urea-1-carboxylate. Carboxyguanidine + H2O <=> Urea-1-carboxylate + Ammonia (R13628, EC 3.5.1.140). Catalysed by carboxyguanidine deiminase: ABAYE2430; carboxyguanidine deiminase: ABAYE2429.

Other genes on the map
* ABAYE0631: conserved hypothetical protein [K01796; EC 5.1.99.4]
* fdx (ABAYE2026): [2FE-2S] ferredoxin, electron carrer protein, believed to be involved in assembly of Fe-S clusters [K04755]
* ABAYE0182: putative sulfonate monooxygenase (MsuD) [K17228; EC 1.14.14.35]
* hcaA (ABAYE2628): enoyl-CoA hydratase/lyase [K18383; EC 4.1.2.61]

Modules complete in this genome
* Pentose phosphate pathway, non-oxidative phase, fructose-6P => ribose-5P (M00007)
* Benzoate degradation, benzoate => catechol / methylbenzoate => methylcatechol (M00551)
* Anthranilate degradation, anthranilate => catechol (M00637)
* Catechol ortho-cleavage, catechol => 3-oxoadipate (M00568)
* Phosphate acetyltransferase-acetate kinase pathway, acetyl-CoA => acetate (M00579)
* CAM (Crassulacean acid metabolism), dark (M00168)
* Methylcitrate cycle (M00982)

Related pathways
* Glycolysis / Gluconeogenesis; Citrate cycle (TCA cycle); Pentose phosphate pathway; Fructose and mannose metabolism; Ascorbate and aldarate metabolism; Purine metabolism; Glycine, serine and threonine metabolism; Lysine biosynthesis; Lysine degradation; Tyrosine metabolism; Phenylalanine metabolism; Chlorocyclohexane and chlorobenzene degradation; Benzoate degradation; Fluorobenzoate degradation; Phosphonate and phosphinate metabolism; Inositol phosphate metabolism; Pyruvate metabolism; Xylene degradation; Toluene degradation; Chloroalkane and chloroalkene degradation; Naphthalene degradation; Aminobenzoate degradation; Glyoxylate and dicarboxylate metabolism; Nitrotoluene degradation; Styrene degradation; Methane metabolism; Carbon fixation by Calvin cycle; Other carbon fixation pathways; Vitamin B6 metabolism; Nicotinate and nicotinamide metabolism; Atrazine degradation; Pinene, camphor and geraniol degradation; Nitrogen metabolism; Sulfur metabolism; Caprolactam degradation
